1680.0 (lanl/friendlyNets): Glycerophospholipid metabolism
Organism: Bifidobacterium adolescentis
5 reactions and 2 genes.
The model file names no subsystems; reactions are grouped by the subsystem or pathway that their identifiers have in BiGG, VMH, KEGG or MetaCyc, so a group may be only a fragment of its pathway.

1. sn-Glycero-3-phosphocholine glycerophosphohydrolase, EC 3.1.4.2, 3.1.4.46
   Glycerophosphocholine + H2O → Choline + H+ + Glycerol-3-phosphate  (cytosol)
   Genes: UQT37514.1

2. sn-Glycerol-3-phosphate:NADP+ 2-oxidoreductase, EC 1.1.1.94
   NADP + Glycerol-3-phosphate ⇌ Glycerone-phosphate + NADPH + H+  (cytosol)
   Genes: UQT37569.1

3. sn-Glycerol-3-phosphate:NAD+ 2-oxidoreductase, EC 1.1.1.8, 1.1.1.94
   NAD + Glycerol-3-phosphate ⇌ NADH + H+ + Glycerone-phosphate  (cytosol)
   Genes: UQT37569.1

4. CTP:sn-glycerol-3-phosphate cytidylyltransferase, EC 2.7.7.39
   CTP + Glycerol-3-phosphate → PPi + CDPglycerol  (cytosol)

5. sn-Glycero-3-phosphoethanolamine glycerophosphohydrolase, EC 3.1.4.2, 3.1.4.46
   H2O + Glycerophosphoethanolamine → Aminoethanol + H+ + Glycerol-3-phosphate  (cytosol)
   Genes: UQT37514.1